Cardiolipin Biosynthesis CL(8:0/14:0/16:0/18:2(9Z,11Z)) (SMP0674219)

Organism: Rattus norvegicus
Category: Metabolite Pathway / Metabolic
Propagated by homology from SMP0230188

Description:
Cardiolipin (CL) is an important component of the inner mitochondrial membrane where it constitutes about 20% of the total lipid composition. It is essential for the optimal function of numerous enzymes that are involved in mitochondrial energy metabolism (Wikipedia). Cardiolipin biosynthesis occurs mainly in the mitochondria, but there also exists an alternative synthesis route for CDP-diacylglycerol that takes place in the endoplasmic reticulum. This second route may supplement this pathway. All membrane-localized enzymes are coloured dark green in the image. First, dihydroxyacetone phosphate (or glycerone phosphate) from glycolysis is used by the cytosolic enzyme glycerol-3-phosphate dehydrogenase [NAD(+)] to synthesize sn-glycerol 3-phosphate. Second, the mitochondrial outer membrane enzyme glycerol-3-phosphate acyltransferase esterifies an acyl-group to the sn-1 position of sn-glycerol 3-phosphate to form 1-acyl-sn-glycerol 3-phosphate (lysophosphatidic acid or LPA). Third, the enzyme 1-acyl-sn-glycerol-3-phosphate acyltransferase converts LPA into phosphatidic acid (PA or 1,2-diacyl-sn-glycerol 3-phosphate) by esterifying an acyl-group to the sn-2 position of the glycerol backbone. PA is then transferred to the inner mitochondrial membrane to continue cardiolipin synthesis. Fourth, magnesium-dependent phosphatidate cytidylyltransferase catalyzes the conversion of PA into CDP-diacylglycerol. Fifth, CDP-diacylglycerol--glycerol-3-phosphate 3-phosphatidyltransferase synthesizes phosphatidylglycerophosphate (PGP). Sixth, phosphatidylglycerophosphatase and protein-tyrosine phosphatase dephosphorylates PGP to form phosphatidylglycerol (PG). Last, cardiolipin synthase catalyzes the synthesis of cardiolipin by transferring a phosphatidyl group from a second CDP-diacylglycerol to PG. It requires a divalent metal cation cofactor.

References:
PMID 15057822, PMID 22673903, PMID 15489334, PMID 15632090